Microbial metabolism in diverse environments - Methanocaldococcus vulcanius (part 2 of 2)
KEGG pathway mvu01120
Organism: Methanocaldococcus vulcanius (Prokaryotes > Archaea > Methanobacteriota > Methanocaldococcus)
Projected from a reference pathway through KEGG orthologs, so not all of it need apply to this organism.

## Reductive pentose phosphate cycle (Calvin cycle) (module M00165, partly present)
7. D-Fructose 6-phosphate + D-Glyceraldehyde 3-phosphate <=> D-Erythrose 4-phosphate + D-Xylulose 5-phosphate. Reaction R01067 (Metvu_1558, Metvu_1560), as in step 1 of module M00007.
8. D-Erythrose 4-phosphate + Glycerone phosphate <=> Sedoheptulose 1,7-bisphosphate. Reaction R01829. No gene is listed for this step.
9. From the product of step 7: D-Erythrose 4-phosphate + D-Fructose 6-phosphate <=> Sedoheptulose 7-phosphate + D-Glyceraldehyde 3-phosphate. Reaction R08575 (Metvu_1451), as in step 2 of module M00007.
10. From the product of step 8: Sedoheptulose 1,7-bisphosphate <=> Sedoheptulose 7-phosphate. Reaction R01845. No gene is listed for this step.
11. Sedoheptulose 7-phosphate + D-Glyceraldehyde 3-phosphate <=> D-Ribose 5-phosphate + D-Xylulose 5-phosphate. Reaction R01641 (Metvu_1558, Metvu_1560), as in step 3 of module M00007.
12. D-Ribose 5-phosphate <=> D-Ribulose 5-phosphate. Reaction R01056 (Metvu_0167), as in step 5 of module M00007.
13. From the product of step 11: D-Xylulose 5-phosphate <=> D-Ribulose 5-phosphate. Reaction R01529 (Metvu_1559), as in step 4 of module M00007.
14. D-Ribulose 5-phosphate <=> D-Ribulose 1,5-bisphosphate. Reaction R01523. No gene is listed for this step.

## Pentose phosphate pathway (Pentose phosphate cycle) (module M00004, partly present)
1. beta-D-Glucose 6-phosphate <=> D-Glucono-1,5-lactone 6-phosphate. Reaction R02736 or R10907. No gene is listed for this step.
2. D-Glucono-1,5-lactone 6-phosphate <=> 6-Phospho-D-gluconate. Reaction R02035. No gene is listed for this step.
3. 6-Phospho-D-gluconate <=> D-Ribulose 5-phosphate. Reaction R01528 or R10221. No gene is listed for this step.
4. D-Ribulose 5-phosphate <=> D-Xylulose 5-phosphate. Reaction R01529 (Metvu_1559), as in step 4 of module M00007.
5. From the product of step 3: D-Ribulose 5-phosphate <=> D-Ribose 5-phosphate. Reaction R01056 (Metvu_0167), as in step 5 of module M00007.
6. D-Ribose 5-phosphate + D-Xylulose 5-phosphate <=> Sedoheptulose 7-phosphate + D-Glyceraldehyde 3-phosphate. Reaction R01641 (Metvu_1558, Metvu_1560), as in step 3 of module M00007.
7. Sedoheptulose 7-phosphate + D-Glyceraldehyde 3-phosphate <=> D-Erythrose 4-phosphate + D-Fructose 6-phosphate. Reaction R08575 (Metvu_1451), as in step 2 of module M00007.
8. D-Erythrose 4-phosphate + D-Xylulose 5-phosphate <=> D-Fructose 6-phosphate + D-Glyceraldehyde 3-phosphate. Reaction R01067 (Metvu_1558, Metvu_1560), as in step 1 of module M00007.
9. D-Fructose 6-phosphate <=> alpha-D-Glucose 6-phosphate. alpha-D-Glucose 6-phosphate <=> D-Fructose 6-phosphate (R13199, EC 5.3.1.9). Catalysed by glucose-6-phosphate isomerase: Metvu_0785.
10. alpha-D-Glucose 6-phosphate <=> beta-D-Glucose 6-phosphate (R02739, EC 5.3.1.9). Catalysed by glucose-6-phosphate isomerase: Metvu_0785.

## Assimilatory sulfate reduction, sulfate => H2S (module M00176, partly present)
1. Sulfate <=> Adenylyl sulfate. ATP + Sulfate <=> Diphosphate + Adenylyl sulfate (R00529, EC 2.7.7.4). Catalysed by sulfate adenylyltransferase: Metvu_0062.
2. Adenylyl sulfate <=> 3'-Phosphoadenylyl sulfate. ATP + Adenylyl sulfate <=> ADP + 3'-Phosphoadenylyl sulfate (R00509, EC 2.7.1.25). Catalysed by adenylylsulfate kinase: Metvu_0064.
3. 3'-Phosphoadenylyl sulfate <=> Sulfite. Thioredoxin + 3'-Phosphoadenylyl sulfate <=> Thioredoxin disulfide + Sulfite + Adenosine 3',5'-bisphosphate (R02021, EC 1.8.4.8). Catalysed by phosphoadenosine phosphosulfate reductase: Metvu_0050.
4. Sulfite <=> Hydrogen sulfide. Reaction R00858 or R00859. No gene is listed for this step.

## Coenzyme F430 biosynthesis, sirohydrochlorin => coenzyme F430 (module M00836, partly present)
1. Sirohydrochlorin <=> Nickel-sirohydrochlorin. Sirohydrochlorin + Nickel(2+) <=> Nickel-sirohydrochlorin + 2 H+ (R11626, EC 4.99.1.11). Catalysed by sirohydrochlorin cobalto/nickelchelatase: Metvu_0528.
2. Nickel-sirohydrochlorin <=> Nickel-sirohydrochlorin a,c-diamide. Reaction R11627. No gene is listed for this step.
3. Nickel-sirohydrochlorin a,c-diamide <=> 15,17(3)-Seco-F430-17(3)-acid. ATP + Nickel-sirohydrochlorin a,c-diamide + 3 Reduced acceptor + H2O <=> ADP + Orthophosphate + 15,17(3)-Seco-F430-17(3)-acid + 3 Acceptor (R11628, EC 6.3.3.7). Catalysed by Ni-sirohydrochlorin a,c-diamide reductive cyclase subunit CfbD: Metvu_0736.
4. 15,17(3)-Seco-F430-17(3)-acid <=> Coenzyme F430. 15,17(3)-Seco-F430-17(3)-acid + ATP <=> Coenzyme F430 + ADP + Orthophosphate (R11629, EC 6.4.1.9). Catalysed by coenzyme F430 synthetase: Metvu_0835.

## Further reactions
* Acetoacetyl-CoA <=> Acetyl-CoA. 2 Acetyl-CoA <=> CoA + Acetoacetyl-CoA (R00238, EC 2.3.1.9). Catalysed by acetyl-CoA C-acetyltransferase: Metvu_0550.
* Pyruvate <=> Phosphoenolpyruvate. ATP + Pyruvate + H2O <=> AMP + Phosphoenolpyruvate + Orthophosphate (R00199, EC 2.7.9.2). Catalysed by pyruvate, water dikinase: Metvu_0945.
* Glycine <=> L-Serine. 5,10-Methylenetetrahydrofolate + Glycine + H2O <=> Tetrahydrofolate + L-Serine (R00945, EC 2.1.2.1). Catalysed by glycine hydroxymethyltransferase: Metvu_0753.
* 2-Phospho-D-glycerate <=> Phosphoenolpyruvate. 2-Phospho-D-glycerate <=> Phosphoenolpyruvate + H2O (R00658, EC 4.2.1.11). Catalysed by enolase 1/2/3: Metvu_1625.
* Acetyl-CoA + Tetrahydrofolate <=> CO + 5-Methyltetrahydrofolate. Tetrahydrofolate + Acetyl-CoA <=> 5-Methyltetrahydrofolate + CoA + CO (R10243, EC 2.1.1.258, 2.3.1.169). Catalysed by acetyl-CoA decarbonylase/synthase, CODH/ACS complex subunit delta: Metvu_1052; acetyl-CoA decarbonylase/synthase, CODH/ACS complex subunit gamma: Metvu_1053.
* L-Aspartate <=> 4-Phospho-L-aspartate. ATP + L-Aspartate <=> ADP + 4-Phospho-L-aspartate (R00480, EC 2.7.2.4). Catalysed by aspartate kinase: Metvu_0010.
* 4-Phospho-L-aspartate <=> L-Aspartate 4-semialdehyde. L-Aspartate 4-semialdehyde + Orthophosphate + NADP+ <=> 4-Phospho-L-aspartate + NADPH + H+ (R02291, EC 1.2.1.11). Catalysed by aspartate-semialdehyde dehydrogenase: Metvu_0983.
* Acetate <=> Acetyl-CoA. ATP + Acetate + CoA <=> ADP + Acetyl-CoA + Orthophosphate (R00229, EC 6.2.1.13). Catalysed by acetate---CoA ligase (ADP-forming): Metvu_1319.
* Acetylene <=> Ethylene. Acetylene + Reduced ferredoxin + 2 H+ + ATP + H2O <=> Ethylene + Oxidized ferredoxin + ADP + Orthophosphate (R05496, EC 1.18.6.1). Catalysed by nitrogenase molybdenum-iron protein alpha chain: Metvu_1084; nitrogenase iron protein NifH: Metvu_0884, Metvu_1081; nitrogenase molybdenum-iron protein beta chain: Metvu_1085.
* Pyruvate <=> Phosphoenolpyruvate. ATP + Pyruvate <=> ADP + Phosphoenolpyruvate (R00200, EC 2.7.1.40). Catalysed by pyruvate kinase: Metvu_1106.
* Phosphoenolpyruvate <=> Enolpyruvoyl-2-diphospho-5'-guanosine. Phosphoenolpyruvate + GTP <=> Enolpyruvoyl-2-diphospho-5'-guanosine + Diphosphate (R12646, EC 2.7.7.105). Catalysed by 2-phospho-L-lactate/phosphoenolpyruvate guanylyltransferase: Metvu_0088.
* Enolpyruvoyl-2-diphospho-5'-guanosine + 7,8-Didemethyl-8-hydroxy-5-deazariboflavin <=> Dehydro coenzyme F420-0. Enolpyruvoyl-2-diphospho-5'-guanosine + 7,8-Didemethyl-8-hydroxy-5-deazariboflavin <=> GMP + Dehydro coenzyme F420-0 (R12648, EC 2.7.8.28). Catalysed by LPPG:FO 2-phospho-L-lactate transferase: Metvu_0809.
* Pyruvate <=> Acetyl-CoA. Pyruvate + CoA + NAD+ <=> Acetyl-CoA + CO2 + NADH + H+ (R00209, EC 1.2.1.104). Catalysed by dihydrolipoyl dehydrogenase: Metvu_1312.
* 2-Oxoglutarate <=> Succinyl-CoA. 2-Oxoglutarate + CoA + NAD+ <=> Succinyl-CoA + CO2 + NADH + H+ (R08549, EC 1.2.1.105). Catalysed by dihydrolipoyl dehydrogenase: Metvu_1312.
* L-Glutamate <=> L-Glutamyl-tRNA(Glu). tRNA(Glu) + L-Glutamate + ATP <=> L-Glutamyl-tRNA(Glu) + Diphosphate + AMP (R05578, EC 6.1.1.17). Catalysed by glutamyl-tRNA synthetase: Metvu_1350.
* L-Glutamyl-tRNA(Glu) <=> (S)-4-Amino-5-oxopentanoate. L-Glutamyl-tRNA(Glu) + NADPH + H+ <=> (S)-4-Amino-5-oxopentanoate + tRNA(Glu) + NADP+ (R04109, EC 1.2.1.70). Catalysed by glutamyl-tRNA reductase: Metvu_1458.
* (S)-4-Amino-5-oxopentanoate <=> 5-Aminolevulinate. 5-Aminolevulinate <=> (S)-4-Amino-5-oxopentanoate (R02272, EC 5.4.3.8). Catalysed by glutamate-1-semialdehyde 2,1-aminomutase: Metvu_0867.
* 5-Aminolevulinate <=> Porphobilinogen. 2 5-Aminolevulinate <=> Porphobilinogen + 2 H2O (R00036, EC 4.2.1.24). Catalysed by porphobilinogen synthase: Metvu_0542.
* Porphobilinogen <=> Hydroxymethylbilane. 4 Porphobilinogen + H2O <=> Hydroxymethylbilane + 4 Ammonia (R00084, EC 2.5.1.61). Catalysed by hydroxymethylbilane synthase: Metvu_0749.
* Hydroxymethylbilane <=> Uroporphyrinogen III. Hydroxymethylbilane <=> Uroporphyrinogen III + H2O (R03165, EC 4.2.1.75). Catalysed by uroporphyrinogen-III synthase: Metvu_0380.
* Uroporphyrinogen III <=> Precorrin 2. 2 S-Adenosyl-L-methionine + Uroporphyrinogen III <=> 2 S-Adenosyl-L-homocysteine + Precorrin 2 (R03194, EC 2.1.1.107). Catalysed by uroporphyrin-III C-methyltransferase: Metvu_1448.
* 3-Phospho-D-glycerate <=> 3-Phosphonooxypyruvate. 3-Phospho-D-glycerate + NAD+ <=> 3-Phosphonooxypyruvate + NADH + H+ (R01513, EC 1.1.1.95). Catalysed by D-3-phosphoglycerate dehydrogenase / 2-oxoglutarate reductase: Metvu_1427.
* D-Glyceraldehyde 3-phosphate <=> 3-Phospho-D-glycerate. D-Glyceraldehyde 3-phosphate + H2O + 2 Oxidized ferredoxin <=> 3-Phospho-D-glycerate + 2 H+ + 2 Reduced ferredoxin (R07159, EC 1.2.7.6). Catalysed by glyceraldehyde-3-phosphate dehydrogenase (ferredoxin): Metvu_1517.
* D-Fructose 6-phosphate <=> D-Fructose 1,6-bisphosphate. ADP + D-Fructose 6-phosphate <=> AMP + D-Fructose 1,6-bisphosphate (R05805, EC 2.7.1.146). Catalysed by ADP-dependent phosphofructokinase/glucokinase: Metvu_0786.
* D-Ribose 5-phosphate <=> 5-Phospho-alpha-D-ribose 1-diphosphate. ATP + D-Ribose 5-phosphate <=> AMP + 5-Phospho-alpha-D-ribose 1-diphosphate (R01049, EC 2.7.6.1). Catalysed by ribose-phosphate pyrophosphokinase: Metvu_1388.
* L-Serine <=> 5,10-Methylenetetrahydromethanopterin. L-Serine + 5,6,7,8-Tetrahydromethanopterin <=> 5,10-Methylenetetrahydromethanopterin + Glycine + H2O (R09099, EC 2.1.2.1). Catalysed by glycine hydroxymethyltransferase: Metvu_0753.
* 2-Phospho-D-glycerate <=> 3-Phospho-D-glycerate (R01518, EC 5.4.2.12). Catalysed by 2,3-bisphosphoglycerate-independent phosphoglycerate mutase: Metvu_0722, Metvu_0779.
* alpha-D-Glucose 6-phosphate <=> beta-D-Fructose 6-phosphate (R02740, EC 5.3.1.9). Catalysed by glucose-6-phosphate isomerase: Metvu_0785.
* 4-Hydroxybenzoate <=> Phenol. 4-Hydroxybenzoate <=> Phenol + CO2 (R01238, EC 4.1.1.61). Catalysed by flavin prenyltransferase: Metvu_0521.
* Formate <=> CO2. Formate + Coenzyme F420 <=> CO2 + Reduced coenzyme F420 (R10797, EC 1.17.98.3). Catalysed by formate dehydrogenase (coenzyme F420) beta subunit: Metvu_0710; formate dehydrogenase (coenzyme F420) alpha subunit: Metvu_0711, Metvu_1163.
* Formylmethanofuran <=> Formate. Formylmethanofuran + H2O <=> Formate + Methanofuran (R08060, EC 1.2.7.12). Catalysed by formylmethanofuran dehydrogenase subunit A: Metvu_0799; formylmethanofuran dehydrogenase subunit B: Metvu_0713, Metvu_1491; formylmethanofuran dehydrogenase subunit C: Metvu_0797; formylmethanofuran dehydrogenase subunit D: Metvu_0800; 4Fe-4S ferredoxin: Metvu_0803; 4Fe-4S ferredoxin: Metvu_0802; 4Fe-4S ferredoxin: Metvu_0801; formylmethanofuran dehydrogenase subunit E: Metvu_0708.
* Links Coenzyme M + 5-Methyl-H4SPT and 2-(Methylthio)ethanesulfonate + Tetrahydrosarcinapterin. 5-Methyl-H4SPT + Coenzyme M + 2 Sodium cation(side 1) <=> Tetrahydrosarcinapterin + 2-(Methylthio)ethanesulfonate + 2 Sodium cation(side 2) (R12291, EC 7.2.1.4). Catalysed by tetrahydromethanopterin S-methyltransferase subunit A: Metvu_0154; tetrahydromethanopterin S-methyltransferase subunit B: Metvu_0153; tetrahydromethanopterin S-methyltransferase subunit C: Metvu_0152; tetrahydromethanopterin S-methyltransferase subunit D: Metvu_0151; tetrahydromethanopterin S-methyltransferase subunit E: Metvu_0150; tetrahydromethanopterin S-methyltransferase subunit F: Metvu_0155; tetrahydromethanopterin S-methyltransferase subunit G: Metvu_0156; tetrahydromethanopterin S-methyltransferase subunit H: Metvu_0157.
* Formaldehyde <=> 5,10-Methylenetetrahydromethanopterin. 5,6,7,8-Tetrahydromethanopterin + Formaldehyde <=> 5,10-Methylenetetrahydromethanopterin + H2O (R08058, EC 4.2.1.147). Catalysed by bifunctional enzyme Fae/Hps: Metvu_1176.
* Coenzyme F420 <=> Reduced coenzyme F420. Coenzyme F420 + Hydrogen <=> Reduced coenzyme F420 (R03025, EC 1.12.98.1). Catalysed by coenzyme F420 hydrogenase subunit alpha: Metvu_0629, Metvu_1282; coenzyme F420 hydrogenase subunit beta: Metvu_0631, Metvu_0895, Metvu_1285; coenzyme F420 hydrogenase subunit delta: Metvu_0700, Metvu_1283; coenzyme F420 hydrogenase subunit gamma: Metvu_0630, Metvu_1284.
* Coenzyme F420 <=> Coenzyme F420-3. ATP + Coenzyme F420 + L-Glutamate <=> ADP + Coenzyme F420-3 + Orthophosphate (R09401, EC 6.3.2.32). Catalysed by gamma-F420-2:alpha-L-glutamate ligase: Metvu_1301.
* L-Aspartate 4-semialdehyde <=> (2S,4S)-4-Hydroxy-2,3,4,5-tetrahydrodipicolinate. L-Aspartate 4-semialdehyde + Pyruvate <=> (2S,4S)-4-Hydroxy-2,3,4,5-tetrahydrodipicolinate + H2O (R10147, EC 4.3.3.7). Catalysed by 4-hydroxy-tetrahydrodipicolinate synthase: Metvu_1570.
* Ammonia <=> L-Glutamine. ATP + L-Glutamate + Ammonia <=> ADP + Orthophosphate + L-Glutamine (R00253, EC 6.3.1.2). Catalysed by glutamine synthetase: Metvu_1725.
* Nitrogen <=> Ammonia. 16 ATP + Nitrogen + 8 Reduced ferredoxin + 8 H+ + 16 H2O <=> 16 Orthophosphate + 16 ADP + 8 Oxidized ferredoxin + 2 Ammonia + Hydrogen (R05185, EC 1.18.6.1). Catalysed by nitrogenase molybdenum-iron protein alpha chain: Metvu_1084; nitrogenase iron protein NifH: Metvu_0884, Metvu_1081; nitrogenase molybdenum-iron protein beta chain: Metvu_1085.
* D-Glucose 1-phosphate <=> UDP-glucose. UTP + D-Glucose 1-phosphate <=> Diphosphate + UDP-glucose (R00289, EC 2.7.7.9). Catalysed by UTP--glucose-1-phosphate uridylyltransferase: Metvu_1410.
* UDP-glucose <=> UDP-glucuronate. UDP-glucose + H2O + 2 NAD+ <=> UDP-glucuronate + 2 NADH + 2 H+ (R00286, EC 1.1.1.22). Catalysed by UDPglucose 6-dehydrogenase: Metvu_0061.
* O-Phospho-L-serine <=> L-Serine. O-Phospho-L-serine + H2O <=> L-Serine + Orthophosphate (R00582, EC 3.1.3.3). Catalysed by phosphoserine phosphatase: Metvu_1678.
* D-Fructose 1-phosphate <=> Glycerone phosphate. D-Fructose 1-phosphate <=> Glycerone phosphate + D-Glyceraldehyde (R02568, EC 4.1.2.13). Catalysed by fructose 1,6-bisphosphate aldolase/phosphatase: Metvu_0943; fructose-bisphosphate aldolase / 6-deoxy-5-ketofructose 1-phosphate synthase: Metvu_0368; fructose-bisphosphate aldolase / 2-amino-3,7-dideoxy-D-threo-hept-6-ulosonate synthase: Metvu_1437.
* beta-D-Glucose <=> beta-D-Glucose 6-phosphate. beta-D-Glucose + ADP <=> beta-D-Glucose 6-phosphate + AMP (R09086, EC 2.7.1.147). Catalysed by ADP-dependent phosphofructokinase/glucokinase: Metvu_0786.
* alpha-D-Glucose <=> alpha-D-Glucose 6-phosphate. alpha-D-Glucose + ADP <=> alpha-D-Glucose 6-phosphate + AMP (R09085, EC 2.7.1.147). Catalysed by ADP-dependent phosphofructokinase/glucokinase: Metvu_0786.
* L-Homoserine <=> O-Phospho-L-homoserine. ATP + L-Homoserine <=> ADP + O-Phospho-L-homoserine (R01771, EC 2.7.1.39). Catalysed by homoserine kinase: Metvu_0409.
* O-Phospho-L-homoserine <=> L-Threonine. O-Phospho-L-homoserine + H2O <=> L-Threonine + Orthophosphate (R01466, EC 4.2.3.1). Catalysed by threonine synthase: Metvu_0912.
* L-Homoserine <=> L-Aspartate 4-semialdehyde. L-Homoserine + NAD+ <=> L-Aspartate 4-semialdehyde + NADH + H+ (R01773, EC 1.1.1.3). Catalysed by homoserine dehydrogenase: Metvu_1166.
* L-Homoserine <=> L-Aspartate 4-semialdehyde. L-Homoserine + NADP+ <=> L-Aspartate 4-semialdehyde + NADPH + H+ (R01775, EC 1.1.1.3). Catalysed by homoserine dehydrogenase: Metvu_1166.
* (S)-Lactaldehyde <=> (S)-Lactate. (S)-Lactaldehyde + NAD+ + H2O <=> (S)-Lactate + NADH + H+ (R01446, EC 1.2.1.22). Catalysed by lactaldehyde dehydrogenase: Metvu_0764.
* N-Succinyl-LL-2,6-diaminoheptanedioate <=> LL-2,6-Diaminoheptanedioate. N-Succinyl-LL-2,6-diaminoheptanedioate + H2O <=> Succinate + LL-2,6-Diaminoheptanedioate (R02734, EC 3.5.1.18). Catalysed by succinyl-diaminopimelate desuccinylase: Metvu_1727.
* LL-2,6-Diaminoheptanedioate <=> meso-2,6-Diaminoheptanedioate (R02735, EC 5.1.1.7). Catalysed by diaminopimelate epimerase: Metvu_0929.
* meso-2,6-Diaminoheptanedioate <=> L-Lysine. meso-2,6-Diaminoheptanedioate <=> L-Lysine + CO2 (R00451, EC 4.1.1.20). Catalysed by diaminopimelate decarboxylase: Metvu_1351.
* L-Fuculose 1-phosphate <=> (S)-Lactaldehyde + Glycerone phosphate. L-Fuculose 1-phosphate <=> Glycerone phosphate + (S)-Lactaldehyde (R02262, EC 4.1.2.17). Catalysed by L-fuculose-phosphate aldolase: Metvu_0373.
* 2,3,4,5-Tetrahydrodipicolinate <=> (2S,4S)-4-Hydroxy-2,3,4,5-tetrahydrodipicolinate. 2,3,4,5-Tetrahydrodipicolinate + NAD+ + H2O <=> (2S,4S)-4-Hydroxy-2,3,4,5-tetrahydrodipicolinate + NADH + H+ (R04198, EC 1.17.1.8). Catalysed by 4-hydroxy-tetrahydrodipicolinate reductase: Metvu_1406.
* 2,3,4,5-Tetrahydrodipicolinate <=> (2S,4S)-4-Hydroxy-2,3,4,5-tetrahydrodipicolinate. 2,3,4,5-Tetrahydrodipicolinate + NADP+ + H2O <=> (2S,4S)-4-Hydroxy-2,3,4,5-tetrahydrodipicolinate + NADPH + H+ (R04199, EC 1.17.1.8). Catalysed by 4-hydroxy-tetrahydrodipicolinate reductase: Metvu_1406.
* N-Succinyl-LL-2,6-diaminoheptanedioate <=> N-Succinyl-2-L-amino-6-oxoheptanedioate. N-Succinyl-LL-2,6-diaminoheptanedioate + 2-Oxoglutarate <=> N-Succinyl-2-L-amino-6-oxoheptanedioate + L-Glutamate (R04475, EC 2.6.1.17). Catalysed by acetylornithine/N-succinyldiaminopimelate aminotransferase: Metvu_0635.
* 2,4-Diamino-6-nitrotoluene <=> 2,4-Diamino-6-hydroxylaminotoluene (R08034, EC 1.2.7.1, 1.2.7.4). Catalysed by pyruvate ferredoxin oxidoreductase alpha subunit: Metvu_1159; pyruvate ferredoxin oxidoreductase beta subunit: Metvu_1160; pyruvate ferredoxin oxidoreductase delta subunit: Metvu_1158; pyruvate ferredoxin oxidoreductase gamma subunit: Metvu_1157; anaerobic carbon-monoxide dehydrogenase iron sulfur subunit: Metvu_1161, Metvu_1162, Metvu_1185; anaerobic carbon-monoxide dehydrogenase catalytic subunit: Metvu_0628.

## Other genes on the map
* Metvu_1123: methyl coenzyme M reductase system, component A2 [K00400]
* Metvu_1469: ABC transporter releated protein [K00400]
* Metvu_0147: methyl-coenzyme M reductase I operon protein C [K03421]
* Metvu_0146: methyl-coenzyme M reductase operon protein D [K03422]
* Metvu_1195: methyl-coenzyme M reductase operon protein D [K03422]

## Modules complete in this genome
* Coenzyme M biosynthesis (M00358)
* Pentose phosphate pathway, non-oxidative phase, fructose-6P => ribose-5P (M00007)
* F420 biosynthesis, archaea (M00378)
* Incomplete reductive citrate cycle, acetyl-CoA => oxoglutarate (M00620)
* Acetyl-CoA pathway, CO2 => acetyl-CoA (M00422)
* 2-Oxocarboxylic acid chain extension, 2-oxoglutarate => 2-oxoadipate => 2-oxopimelate => 2-oxosuberate (M00608)
* Methanogenesis, CO2 => methane (M00567)
* Pentose phosphate pathway, archaea, fructose-6P => ribose-5P (M00580)
* Nitrogen fixation, nitrogen => ammonia (M00175)
